SRR9275499.asm1 (Gibbons-Lab/2021_microbiome_course_data): Glyoxylate Metabolism
Organism: an organism or community that the file does not name
4 reactions and 3 genes.
The model file names no subsystems; reactions are grouped by the subsystem or pathway that their identifiers have in BiGG, VMH, KEGG or MetaCyc, so a group may be only a fragment of its pathway.

1. Dehydroglycine Hydratase
   Dehydroglycine + H2O + H+ -> Glyoxylate + Ammonium  (cytosol)
   Genes: none (spontaneous)

2. Glycolate dehydrogenase (NAD), EC 1.1.1.26, 1.1.1.29, 1.1.1.79
   Glyoxylate + H+ + NADH -> Glycolate + NAD+  (cytosol)
   Genes: k141_87_32 or k141_98_92

3. Glycolate dehydrogenase (NADP), EC 1.1.1.79
   Glyoxylate + H+ + NADPH -> Glycolate + NADP+  (cytosol)
   Genes: k141_98_92

4. Glycerate kinase, EC 2.7.1.31
   ATP + (R)-Glycerate -> 3-Phospho-D-glycerate + ADP + H+  (cytosol)
   Genes: k141_66_33